reduced_model_S2 (LewisLabUCSD/iCHO3K): STARCH AND SUCROSE METABOLISM
Organism: an organism or community that the file does not name
8 reactions and 8 genes.

reaction | equation | compartment | EC | gene rule | PMID
GGNG: glycogenin self-glucosylation | 8 udpglucose + tyr-194 of apo-glycogenin protein (primer for glycogen synthesis) → 8 H+ + 8 udp c9h11n2o12p2 + primed glycogenin (glycogenin-8[1,4-glc]) | cytosol | - | (Gyg1 and Gys2) or (Gyg1 and Gys1) | -
GLGNS1: glycogen synthase (ggn -> glygn1) | 3 udpglucose + primed glycogenin (glycogenin-8[1,4-glc]) → 3 H+ + 3 udp c9h11n2o12p2 + glycogen, structure 1 (glycogenin-11[1,4-glc]) | cytosol | - | (Gyg1 and Gys2) or (Gyg1 and Gys1) | -
GLBRAN: 1,4-alpha-glucan branching enzyme (glygn1 -> glygn2) | glycogen, structure 1 (glycogenin-11[1,4-glc]) → glycogen, structure 2 (glycogenin-1,6-{7[1,4-glc], 4[1,4-glc]}) | cytosol | - | Gbe1 | -
MLTG1ly: Maltodextrin glucosidase (maltotriose), lysosome | h2o + maltotriose c18h32o16 → d-glucose + maltose c12h22o11 | lysosome | 3.2.1.20 | Gaa | -
MALTly: alpha-glucosidase, lysosomal | h2o + maltose c12h22o11 → 2 d-glucose | lysosome | 3.2.1.20 | Gaa | -
RE0926E: Alpha-Amylase | h2o + maltopentaose → d-glucose + maltotetraose | extracellular space | 3.2.1.20, 3.2.1.74 | LOC100766318 or LOC100767001 | -
RE0915E: Alpha-Amylase | h2o + maltotetraose → maltotriose c18h32o16 + d-glucose | extracellular space | - | LOC100766318 or LOC100767001 | -
UDPGD: UDPglucose 6-dehydrogenase | h2o + 2 NAD+ + udpglucose → 3 H+ + 2 NADH + udp-d-glucuronate | cytosol | 1.1.1.22 | LOC100767827 | -